Threonine and Lysine Metabolism in an organism or community that the file does not name
Subsystem of 12842 (SBRG/Pseudomonas_putida_GEMs), a genome-scale metabolic model of an organism or community that the file does not name. It holds 15 reactions and 16 genes.
The model file names no subsystems; reactions are grouped by the subsystem or pathway that their identifiers have in BiGG, VMH, KEGG or MetaCyc, so a group may be only a fragment of its pathway.

- L-Aspartate + ATP ⇌ 4-Phospho-L-aspartate + ADP in the cytosol. aspartate kinase (EC 2.7.2.4), encoded by PP_4473.
- L-Aspartate 4-semialdehyde + NADP+ + Phosphate ⇌ 4-Phospho-L-aspartate + H+ + NADPH in the cytosol. aspartate semialdehyde dehydrogenase (EC 1.2.1.11), encoded by PP_1989.
- L-Allo-threonine + NADP+ ⇌ L-2-Amino-3-oxobutanoate + H+ + NADPH in the cytosol. L allo threonine dehydrogenase (EC 1.1.1.381), encoded by PP_4862.
- L-2-Amino-3-oxobutanoate + H+ → Aminoacetone + CO2 in the cytosol. L 2 amino 3 oxobutanoate decarboxylation spontaneous (EC 1.1.1.381), encoded by PP_s0001.
- Aminoacetone + H+ + NADH ⇌ 1-Aminopropan-2-ol + NAD+ in the cytosol. aminopropanol dehydrogenase reversible (EC 1.1.1.75), no gene assigned.
- L-Homoserine + NADP+ ⇌ L-Aspartate 4-semialdehyde + H+ + NADPH in the cytosol. homoserine dehydrogenase NADPH (EC 1.1.1.3), encoded by PP_1470.
- L-Aspartate 4-semialdehyde + Pyruvate → 2,3-Dihydrodipicolinate + 2 H2O + H+ in the cytosol. dihydrodipicolinate synthase (EC 4.2.1.52), encoded by PP_1237. MetaNetX MNXR97394.
- 2,3-Dihydrodipicolinate + H+ + NADPH → NADP+ + 2,3,4,5-Tetrahydrodipicolinate in the cytosol. dihydrodipicolinate reductase NADPH (EC 1.3.1.26), encoded by PP_4725. MetaNetX MNXR97393.
- H2O + Succinyl-CoA + 2,3,4,5-Tetrahydrodipicolinate → CoA + N-Succinyl-2-L-amino-6-oxoheptanedioate in the cytosol. tetrahydrodipicolinate succinylase (EC 2.3.1.117), encoded by PP_1530.
- 2-Oxoglutarate + N-Succinyl-LL-2,6-diaminoheptanedioate ⇌ L-Glutamate + N-Succinyl-2-L-amino-6-oxoheptanedioate in the cytosol. succinyldiaminopimelate transaminase (EC 2.6.1.17), encoded by PP_1588 or PP_4481.
- ATP + L-Homoserine → ADP + H+ + O-Phospho-L-homoserine in the cytosol. homoserine kinase (EC 2.7.1.39), encoded by PP_0121.
- H2O + O-Phospho-L-homoserine → Phosphate + L-Threonine in the cytosol. threonine synthase (EC 4.2.3.1), encoded by PP_1471. MetaNetX MNXR104847.
- H2O + N-Succinyl-LL-2,6-diaminoheptanedioate → LL-2,6-Diaminoheptanedioate + Succinate in the cytosol. succinyl diaminopimelate desuccinylase (EC 3.5.1.18), encoded by PP_1525.
- LL-2,6-Diaminoheptanedioate ⇌ Meso-2,6-Diaminoheptanedioate in the cytosol. diaminopimelate epimerase (EC 5.1.1.7), encoded by 12633_05356.
- Meso-2,6-Diaminoheptanedioate + H+ → CO2 + L-Lysine in the cytosol. diaminopimelate decarboxylase (EC 4.1.1.20), encoded by 12633_05355 or 12633_02002.

Genes: PP_s0001, PP_1989, PP_4473, PP_4862, 12633_05355, 12633_02002, 12633_05356, PP_4725, PP_1237, PP_1470, PP_0121, PP_1525, PP_1588, PP_4481, PP_1530, PP_1471